100134.0 (lanl/friendlyNets): Fructose and mannose metabolism
Organism: Anaerocolumna xylanovorans
7 reactions and 7 genes.
The model file names no subsystems; reactions are grouped by the subsystem or pathway that their identifiers have in BiGG, VMH, KEGG or MetaCyc, so a group may be only a fragment of its pathway.

1. GTP:alpha-D-mannose-1-phosphate guanylyltransferase (rxn00641_c0), EC 2.7.7.13
   D-Mannose1-phosphate + GTP -> PPi + GDP-mannose  (cytosol)
   Genes: SHO47111.1

2. GDP-mannose 4,6-hydro-lyase (GDP-4-dehydro-6-deoxy-D-mannose-forming) (rxn00642_c0), EC 4.2.1.47
   GDP-mannose -> GDP-4-dehydro-D-rhamnose + H2O  (cytosol)
   Genes: SHO47110.1

3. ATP:D-fructose-1-phosphate 6-phosphotransferase (rxn01492_c0), EC 2.7.1.56
   ATP + D-fructose-1-phosphate -> ADP + H+ + D-fructose-1,6-bisphosphate  (cytosol)
   Genes: SHO50594.1 or SHO51800.1

4. D-Fructose 1-phosphate D-glyceraldehyde-3-phosphate-lyase (rxn01870_c0), EC 4.1.2.13
   D-fructose-1-phosphate <-> D-Glyceraldehyde + Glycerone-phosphate  (cytosol)
   Genes: SHO48469.1 or SHO47524.1 or SHO53551.1

5. GDP:D-mannose-1-phosphate guanylyltransferase (rxn00640_c0), EC 2.7.7.22
   GDP + D-Mannose1-phosphate -> Phosphate + GDP-mannose  (cytosol)
   Genes: SHO47111.1

6. D-mannose-6-phosphate aldose-ketose-isomerase (rxn15270_c0), EC 5.3.1.8
   D-mannose-6-phosphate -> 6-O-phosphonato-beta-D-fructofuranose  (cytosol)

7. D-Mannitol-1-phosphate:NAD+ 5-oxidoreductase (rxn15354_c0), EC 1.1.1.140
   NAD + D-mannitol-1-phosphate -> NADH + H+ + 6-O-phosphonato-beta-D-fructofuranose  (cytosol)

Genes: SHO47110.1, SHO47111.1, SHO50594.1, SHO51800.1, SHO48469.1, SHO47524.1, SHO53551.1